Organism: Mus musculus
Category: Metabolic

Description:
A triglyceride (TG, triacylglycerol, TAG, or triacylglyceride) is an ester derived from glycerol and three fatty acids. Triglycerides are the main constituents of body fat in humans and other animals, as well as vegetable fat. They are also present in the blood to enable the bidirectional transference of adipose fat and blood glucose from the liver, and are a major component of human skin oils (Wikipedia). De novo biosynthesis of triglycerides is also known as the phosphatidic acid pathway, and it is mainly associated with the liver and adipose tissue. All membrane-localized enzymes are coloured dark green in the image. First, dihydroxyacetone phosphate (or glycerone phosphate) from glycolysis is used by the cytosolic enzyme glycerol-3-phosphate dehydrogenase [NAD(+)] to synthesize sn-glycerol 3-phosphate. Second, the mitochondrial outer membrane enzyme glycerol-3-phosphate acyltransferase esterifies an acyl-group to the sn-1 position of sn-glycerol 3-phosphate to form 1-acyl-sn-glycerol 3-phosphate (lysophosphatidic acid or LPA). The next three steps are localized to the endoplasmic reticulum membrane. The enzyme 1-acyl-sn-glycerol-3-phosphate acyltransferase converts LPA into phosphatidic acid (1,2-diacyl-sn-glycerol 3-phosphate) by esterifying an acyl-group to the sn-2 position of the glycerol backbone. Next, magnesium-dependent phosphatidate phosphatase catalyzes the conversion of phosphatidic acid into diacylglycerol. Last, the enzyme diacylglycerol O-acyltransferase synthesizes triacylglycerol from diacylglycerol and a fatty acyl-CoA.

Proteins:
Diacylglycerol O-acyltransferase 1 (Dgat1, Q9Z2A7); Glycerol-3-phosphate acyltransferase 1, mitochondrial (Gpam, Q61586); Phosphatidate phosphatase LPIN1 (Lpin1, Q91ZP3); 1-acyl-sn-glycerol-3-phosphate acyltransferase beta (Agpat2, Q8K3K7); Glycerol-3-phosphate dehydrogenase [NAD(+)], cytoplasmic (Gpd1, P13707)

Metabolites:
Coenzyme A; DG(15:0/20:1(11Z)/0:0); Dihydroxyacetone phosphate; Erucoyl-CoA; Glycerol 3-phosphate; Gondoyl-CoA; Hydrogen Ion; LPA(15:0/0:0); NAD; NADH; PA(15:0/20:1(11Z)); Pentadecanoyl-CoA; Phosphate; TG(15:0/20:1(11Z)/22:1(13Z)); Water

Steps:
1. NADH + Dihydroxyacetone phosphate + Hydrogen Ion => NAD + Glycerol 3-phosphate; catalysed by Glycerol-3-phosphate dehydrogenase [NAD(+)], cytoplasmic (Gpd1)
2. Pentadecanoyl-CoA + Glycerol 3-phosphate => Coenzyme A + LPA(15:0/0:0); catalysed by Glycerol-3-phosphate acyltransferase 1, mitochondrial (Gpam)
3. Transport: LPA(15:0/0:0) [Mitochondrial Outer Membrane] => LPA(15:0/0:0) [Endoplasmic Reticulum Membrane]
4. Gondoyl-CoA + LPA(15:0/0:0) => Coenzyme A + PA(15:0/20:1(11Z)); catalysed by 1-acyl-sn-glycerol-3-phosphate acyltransferase beta (Agpat2)
5. Water + PA(15:0/20:1(11Z)) => DG(15:0/20:1(11Z)/0:0) + Phosphate; catalysed by Phosphatidate phosphatase LPIN1 (Lpin1)
6. DG(15:0/20:1(11Z)/0:0) + Erucoyl-CoA => Coenzyme A + TG(15:0/20:1(11Z)/22:1(13Z)); catalysed by Diacylglycerol O-acyltransferase 1 (Dgat1)

Linked pathways:
Glycolysis via Dihydroxyacetone phosphate

Pathway: De Novo Triacylglycerol Biosynthesis TG(15:0/20:1(11Z)/22:1(13Z)) (SMP0064994, PW066004)